585528.15 (emmamglass/Gardnerella_Pangenome), a genome-scale metabolic model of Gardnerella vaginalis ATCC 14018 = JCM 11026: subsystems with one or two reactions
The model file names no subsystems; reactions are grouped by the subsystem or pathway that their identifiers have in BiGG, VMH, KEGG or MetaCyc, so a group may be only a fragment of its pathway.
Gene identifiers with a prefix, such as rrs:RoseRS_2559, appear to be sequence matches in KEGG and can belong to other species.

1. ALAR, EC 5.1.1.1
   L-Alanine <=> D-Alanine  (cytosol)
   Genes: rrs:RoseRS_2559 or gvg:HMPREF0421_20911 or coa:DR71_1499
2. ALAALAr, EC 6.3.2.4
   ATP + 2 D-Alanine => ADP + Phosphate + H+ + Ala-Ala  (cytosol)
   Genes: gvg:HMPREF0421_20313
Subsystem: D-Alanine metabolism

1. Fumarate Hydratase, EC 4.2.1.2
   L-Malate <=> Fumarate + H2O  (cytosol)
   Genes: ccv:CCV52592_0433
2. Complex_II, EC 1.3.5.1
   Succinate + Q <=> QH2 + Fumarate  (cytosol)
   Genes: gvg:HMPREF0421_20964 or gvg:HMPREF0421_20564
Subsystem: Citrate cycle (TCA cycle)

1. N-Acetyl-D-galactosaminyl-(N-acetylneuraminyl)-D-galactosyl-D- glucosylceramide N-acetylhexosaminohydrolase, EC 3.2.1.52
   GM2 + H2O <=> N-Acetyl-beta-D-galactosamine + GM3  (cytosol)
   Genes: acel:acsn021_26320 or vig:BKP57_05100 or gdj:Gdia_1396
Subsystem: Glycosphingolipid biosynthesis - ganglio series

1. O3-Acetyl-L-serine acetate-lyase (adding hydrogen sulfide), EC 2.5.1.47
   Selenide + O-Acetyl-L-serine <=> Selenocysteine + Acetate  (cytosol)
   Genes: pfla:Pflav_073950 or gvg:HMPREF0421_21031
Subsystem: superpathway of seleno-compound metabolism

1. Reduced Ferredoxin:Acetylene Oxidoreductase (Atp-Hydrolysing), EC 1.18.6.1
   Ethyne + H2O + ATP + H+ + Reducedferredoxin <=> Ethylene + ADP + Phosphate + Oxidizedferredoxin  (cytosol)
   Genes: cyp:PCC8801_1785
2. cis-3-Chloro-2-propene-1-ol:NAD+ oxidoreductase, EC 1.1.1.1
   cis-3-Chloro-2-propene-1-ol + NAD <=> cis-3-Chloroallyl aldehyde + NADH + H+  (cytosol)
   Genes: gvg:HMPREF0421_20841 or gvg:HMPREF0421_21285
Subsystem: Chloroalkane and chloroalkene degradation

1. rxn07573, EC 1.1.1.-
   3-Oxostearoyl-CoA + NADPH + H+ <=> 3-Hydroxystearoyl-CoA + NADP  (cytosol)
   Genes: gvh:HMPREF9231_0565
Subsystem: Biosynthesis of unsaturated fatty acids

1. 4-Hydroxybutanoate:NAD+ oxidoreductase, EC 1.1.1.61, 1.2.1.16
   4-Oxobutanoate + NADH + H+ <=> 4-Hydroxybutanoate + NAD  (cytosol)
   Genes: gvg:HMPREF0421_21009
2. butanal dehydrogenase, EC 1.2.1.10, 1.2.1.57, 1.2.1.87
   Butanal + NAD + CoA <=> Butyryl-CoA + NADH + H+  (cytosol)
   Genes: gvg:HMPREF0421_21285
Subsystem: Butanoate metabolism

1. ATP:molybdopterin adenylyltransferase, EC 2.7.7.75
   Molybdopterin + ATP <=> 5'-O-{[({[(5aR,8R,9aR)-2-amino-4-oxo-6-sulfanyl-7-sulfido-3,5,5a,8,9a,10-hexahydro-4H-pyrano[3,2-g]pteridin-8-yl]methoxy}phosphinato)oxy]phosphinato}adenosine + PPi  (cytosol)
   Genes: bbay:A4V04_07180
2. Adenylyl-Molybdopterin:Molybdate Molybdate Transferase (Amp-Forming), EC 2.10.1.1
   Molybdate + 5'-O-{[({[(5aR,8R,9aR)-2-amino-4-oxo-6-sulfanyl-7-sulfido-3,5,5a,8,9a,10-hexahydro-4H-pyrano[3,2-g]pteridin-8-yl]methoxy}phosphinato)oxy]phosphinato}adenosine + H+ <=> Mo-molybdopterin + H2O + AMP  (cytosol)
   Genes: aai:AARI_04680 or lxl:KDY119_02433 or iva:Isova_2221
Subsystem: molybdenum cofactor biosynthesis

1. Biotin:CoA ligase (AMP-forming), EC 6.2.1.11, 6.3.4.10, 6.3.4.11
   BIOT + ATP => Biotinyl-5-AMP + PPi  (cytosol)
   Genes: gvg:HMPREF0421_20364 or dga:DEGR_01000
2. Biotinyl-5'-AMP:apo-[carboxylase] ligase (AMP-forming), EC 6.3.4.10, 6.3.4.11, 6.3.4.15
   Apo-[carboxylase] + Biotinyl-5-AMP <=> AMP + 2 H+ + Holo-[carboxylase]  (cytosol)
   Genes: gvg:HMPREF0421_20364 or dga:DEGR_01000
Subsystem: Biotin metabolism

1. Alcohol:Nad+ Oxidoreductase, EC 1.1.1.1
   (2-Naphthyl)methanol + NAD <=> 2-Naphthaldehyde + NADH + H+  (cytosol)
   Genes: gvg:HMPREF0421_20841 or gvg:HMPREF0421_21285
2. 1-Hydroxymethylnaphthalene:Nad+ Oxidoreductase, EC 1.1.1.1
   1-Naphthalenemethanol + NAD <=> 1-Naphthaldehyde + NADH + H+  (cytosol)
   Genes: gvg:HMPREF0421_20841 or gvg:HMPREF0421_21285
Subsystem: Naphthalene degradation

1. primary_alcohol:NAD+ oxidoreductase, EC 1.1.1.1, 1.1.1.71
   1-Alcohol + NAD <=> RCHO + NADH + H+  (cytosol)
   Genes: gvg:HMPREF0421_20841 or gvg:HMPREF0421_21285
2. Acetyl-Coa C-Acyltransferase, Putative / 3-Ketoacyl-Coa Thiolase, Putative, EC 2.3.1.9
   2 Acetyl-CoA <=> CoA + Acetoacetyl-CoA  (cytosol)
   Genes: gvg:HMPREF0421_21107
Subsystem: Fatty Acid Degradation

1. Retinol Dehydrogenase, EC 1.1.1.1, 1.1.1.105
   Retinol + NAD <=> Retinal + NADH + H+  (cytosol)
   Genes: gvg:HMPREF0421_20841
Subsystem: Retinol metabolism

1. Udp-N-Acetyl-D-Glucosamine:Undecaprenyl-Phosphate N-Acetyl-D-Glucosamine Phosphotransferase, EC 2.7.8.33
   UDP-N-acetylglucosamine + Undecaprenylphosphate <=> UMP + Undecaprenyl diphospho N-acetyl-glucosamine  (cytosol)
   Genes: gvg:HMPREF0421_20944
Subsystem: enterobacterial common antigen biosynthesis

1. Acetate Kinase (Ec:2.7.2.1), EC 2.7.2.15
   ATP + Acetate <=> Acetylphosphate + ADP  (cytosol)
   Genes: gvg:HMPREF0421_20574
2. Acetyl-Coa:Phosphate Acetyltransferase, EC 2.3.1.8
   Phosphate + Acetyl-CoA <=> CoA + Acetylphosphate  (cytosol)
   Genes: gvg:HMPREF0421_20575
Subsystem: Taurine and hypotaurine metabolism

1. epsilon-Caprolactone lactonohydrolase, EC 3.1.1.-, 3.1.1.17
   2-Oxepanone + H2O => 6-Hydroxyhexanoate + H+  (cytosol)
   Genes: lmoi:VV02_08280
Subsystem: Caprolactam degradation

1. (2S)-2-Amino-4-Deoxychorismate:L-Glutamate Aminotransferase, EC 2.6.1.86
   L-Glutamine + Chorismate <=> 2-amino-2-deoxyisochorismic acid + L-Glutamate  (cytosol)
   Genes: mste:MSTE_00260
Subsystem: phenazine-1-carboxylate biosynthesis

1. 1-deoxy-1-imino-D-erythrose 4-phosphate synthase, EC 2.2.1.1
   Aminofructose 6-phosphate + ribose-5-phosphate <=> Iminoerythrose 4-phosphate + Sedoheptulose7-phosphate  (cytosol)
   Genes: gvg:HMPREF0421_20791
Subsystem: Biosynthesis of ansamycins

1. 3-Ketolactose Hydrolase, EC 3.2.1.23
   3-Ketolactose + H2O <=> beta-D-Glucose + 3-Keto-beta-D-galactose  (cytosol)
   Genes: alus:STSP2_02529 or bbp:BBPR_0482 or gvg:HMPREF0421_20100 or lrs:PX52LOC_03356
Subsystem: lactose degradation II

1. Chloroacetic acid halidohydrolase, EC 3.8.1.2, 3.8.1.3
   Chloroacetic acid + H2O <=> Cl- + Glycolate + H+  (cytosol)
   Genes: gvg:HMPREF0421_20683
Subsystem: Chlorocyclohexane and chlorobenzene degradation

1. delta2-isopentenyl-diphosphate:tRNA isopentenyltransferase, EC 2.5.1.75
   tRNA + DMAPP <=> tRNA containing 6-isopentenyladenosine + PPi  (cytosol)
   Genes: gvg:HMPREF0421_20581
Subsystem: Zeatin biosynthesis

1. Cytosol Aminopeptidase, EC 3.4.11.1, 3.4.11.2, 3.4.11.23
   R-S-Cysteinylglycine + H2O <=> R-S-Alanine + Glycine  (cytosol)
   Genes: gvg:HMPREF0421_21190
2. L-cysteinylglycine dipeptidase, EC 3.4.11.1, 3.4.11.2, 3.4.11.23
   Cys-Gly + H2O <=> Glycine + L-Cysteine  (cytosol)
   Genes: gvg:HMPREF0421_21190
Subsystem: Glutathione metabolism

1. Carbonic acid hydro-lyase, EC 4.2.1.1
   H+ + H2CO3 <=> H2O + CO2  (cytosol)
   Genes: cyj:Cyan7822_5776 or gvg:HMPREF0421_20156
Subsystem: cyanate degradation

1. Estrone 3-sulfate sulfohydrolase, EC 3.1.6.1, 3.1.6.2
   Estrone 3-sulfate + H2O => Estrone + Sulfate + H+  (cytosol)
   Genes: vir:X953_15095
Subsystem: Steroid hormone biosynthesis

1. Acrylamidase, EC 3.5.1.4
   Acrylamide + H2O => Acrylate + NH3  (cytosol)
   Genes: vei:Veis_0353 or lagg:B0E33_10030
Subsystem: Styrene degradation

1. S-Methyl-5'-Thioadenosine Amidohydrolase, EC 3.5.4.31
   H2O + H+ + 5-Methylthioadenosine <=> 5'-Deoxy-5'-methylthioinosine + NH3  (cytosol)
   Genes: ddl:Desdi_2652
Subsystem: S-methyl-5'-thioadenosine degradation III

1. 4-amino-5-aminomethyl-2-methylpyrimidine aminohydrolase, EC 3.5.99.2
   NH3 + Toxopyrimidine => (4-amino-2-methylpyrimidin-5-yl)methanaminium + H2O + H+  (cytosol)
   Genes: gvg:HMPREF0421_21010
Subsystem: base-degraded thiamine salvage

1. Hydroxymethylglutaryl Coa Synthase, Mitochondrial, EC 2.3.3.10, 4.1.3.5
   Acetoacetyl-CoA + H2O + Acetyl-CoA => HMG-CoA + CoA + H+  (cytosol)
   Genes: gvg:HMPREF0421_21109
Subsystem: Synthesis and degradation of ketone bodies

1. (R)-Prunasin beta-D-glucohydrolase, EC 3.2.1.118
   H2O + (R)-Prunasin <=> Mandelonitrile + ALPHA-D-GLUCOSE  (cytosol)
   Genes: noa:BKM31_32915 or now:GBF35_11770
2. amygdalin beta-glucosidase, EC 3.2.1.117
   (R)-Prunasin + ALPHA-D-GLUCOSE <=> (R)-Amygdalin + H2O  (cytosol)
   Genes: noa:BKM31_32915 or now:GBF35_11770
Subsystem: Cyanoamino acid metabolism

1. Beta-D-Glucosyl-2-Coumarinate Glucohydrolase, EC 3.2.1.21
   beta-D-Glucosyl-2-coumarinate + H2O <=> 2-Coumarinate + beta-D-Glucose  (cytosol)
   Genes: noa:BKM31_32915 or now:GBF35_11770
Subsystem: Phenylpropanoid biosynthesis

1. 5-Amino-2-oxopentanoate:2-oxoglutarate aminotransferase, EC 2.6.1.9
   imidazole acetol-phosphate + L-Glutamate <=> L-histidinol-phosphate + 2-Oxoglutarate  (cytosol)
   Genes: gvg:HMPREF0421_21299
Subsystem: Histidine metabolism

1. D-Ribose Pyranase, EC 5.-.-.-, 5.4.99.-, 5.4.99.62
   Ribose <=> beta-D-Ribofuranose  (cytosol)
   Genes: gvg:HMPREF0421_20201
2. Deoxyribokinase, EC 2.7.1.15
   ATP + beta-D-Ribofuranose <=> ADP + H+ + ribose-5-phosphate  (cytosol)
Subsystem: ribose phosphorylation

1. alkanesulfonate, reduced-FMN:oxygen oxidoreductase, EC 1.14.14.5
   Alkanesulfonate + FMNH2 + O2 <=> H2O + FMN + Sulfite + RCHO  (cytosol)
   Genes: pam:PANA_1376
Subsystem: Sulfur metabolism

1. rxn07486, EC 2.7.1.69
   L-Ascorbate + Protein N-pros-phosphohistidine <=> L-Ascorbate 6-phosphate + Protein histidine  (cytosol)
   Genes: gvg:HMPREF0421_20893
Subsystem: Ascorbate and aldarate metabolism

1. FMN reductase, EC 1.5.1.-, 1.5.1.29, 1.5.1.38
   NADPH + FMN + H+ <=> NADP + FMNH2  (cytosol)
   Genes: gvg:HMPREF0421_20229
Subsystem: Butirosin and neomycin biosynthesis

1. Acetyl-Coa C-Acyltransferase, Putative / 3-Ketoacyl-Coa Thiolase, Putative, EC 2.3.1.16, 2.3.1.9
   Acetyl-CoA + Butyryl-CoA <=> 3-Oxohexanoyl-CoA + CoA  (cytosol)
   Genes: gvg:HMPREF0421_21107
Subsystem: Fatty acid elongation

1. rxn07824, EC 1.12.99.6, 1.2.7.1, 1.2.99.2
   2,4-Diamino-6-nitrotoluene <=> 2,4-Diamino-6-hydroxylaminotoluene  (cytosol)
   Genes: cthm:CFE_0172
Subsystem: Nitrotoluene degradation

1. (S)-2,3-Epoxysqualene mutase (cyclizing, cycloartenol-forming), EC 5.4.99.8
   Squalene 2,3-oxide <=> Cycloartenol  (cytosol)
Subsystem: Steroid biosynthesis

1. rxn40668_c
   GSH + H2S2O3 <=> S-Sulfanylglutathione + Sulfite  (cytosol)
Subsystem: sulfide oxidation IV (metazoa)

1. rxn46381_c
   ATP + L-Leucine + Indoleacetate => PPi + AMP + H+  (cytosol)
Subsystem: superpathway of indole-3-acetate conjugate biosynthesis

1. type III pantothenate kinase, EC 2.7.1.33
   ADP + H+ => ATP + PAN  (cytosol)
Subsystem: superpathway of coenzyme A biosynthesis III (mammals)

1. rxn45238_c
   L-Cysteine <=> (2R)-2-azaniumyl-4-{[(2R)-2-azaniumyl-2-carboxylatoethyl]sulfanyl}butanoate + H2S  (cytosol)
Subsystem: hydrogen sulfide biosynthesis II (mammalian)

1. glycerol-3-phosphate acyltransferase (C18:0)
   Glycerol-3-phosphate + Stearoyl-[acyl-carrier protein] <=> 1-octadecanoyl-sn-glycerol 3-phosphate + ACP  (cytosol)
Subsystem: oleate biosynthesis III (cyanobacteria)

1. rxn44229_c
   (salicyl)adenylate + 6 NADPH + 3 S-Adenosyl-L-methionine + 3 H+ + Malonyl-CoA + 3 L-Cysteine <=> Yersiniabactin + 8 H2O + 6 NADP + CoA + AMP  (cytosol)
2. yersiniabactin synthase
   (salicyl)adenylate + NADPH + 3 S-Adenosyl-L-methionine + 8 H+ + Malonyl-CoA + 3 L-Cysteine => Yersiniabactin + 8 H2O + NADP + CoA + AMP + 3 S-Adenosyl-homocysteine  (cytosol)
Subsystem: yersiniabactin biosynthesis

1. rxn46162_c, EC 2.6.1.99
   Pyruvate + L-Tryptophan => L-Alanine  (cytosol)
Subsystem: indolmycin biosynthesis

1. SULFITE-REDUCTASE-FERREDOXIN-RXN, EC 1.8.7.1
   6 Oxidized-ferredoxins + 3 H2O + H2S <=> 6 Reduced-ferredoxins + 6 H+ + Sulfite  (cytosol)
Subsystem: assimilatory sulfate reduction II

1. rxn47399_c, EC 2.6.1.85
   L-Glutamate => L-Glutamine + Chorismate  (cytosol)
Subsystem: superpathway of chorismate metabolism

1. Acyl-Coa:Malonyl-Coa C-Acyltransferase (Decarboxylating, Oxoacyl- And Enoyl-Reducing, Thioester-Hydrolysing), EC 2.3.1.161
   11 NADPH + S-Adenosyl-L-methionine + Acetyl-CoA + 18 H+ + 8 Malonyl-CoA => 6 H2O + 11 NADP + 9 CoA + 8 CO2 + S-Adenosyl-homocysteine + Dihydromonacolin L  (cytosol)
Subsystem: lovastatin biosynthesis

1. SULFFEOXIDO-RXN
   3 H2O + 4 fe3 + S-Sulfanylglutathione => GSH + 5 H+ + Sulfite + 4 Fe2+  (cytosol)
Subsystem: sulfur oxidation II (Fe+3-dependent)

1. NITROGENASE-RXN, EC 1.18.6.1
   16 H2O + 16 ATP + N2 + 8 Reduced-ferredoxins <=> 16 ADP + 16 Phosphate + 2 NH3 + 6 H+ + H2 + 8 Oxidized-ferredoxins  (cytosol)
Subsystem: nitrogen fixation I (ferredoxin)

1. bifurcating [FeFe] hydrogenase, EC 1.12.1.4
   NAD + 2 H2 + 2 Oxidized-ferredoxins <=> NADH + 3 H+ + 2 Reduced-ferredoxins  (cytosol)
Subsystem: hydrogen production I

1. long-chain-fatty-acid-[acyl-carrier-protein] ligase (18:0)
   ATP + ocdca + ACP <=> PPi + AMP + H+ + Stearoyl-[acyl-carrier protein]  (cytosol)
Subsystem: heptadecane biosynthesis